Reactions with no subsystem in Staphylococcus lugdunensis (strain HKU09-01) (part 5 of 5)
Subsystem of Path2Models BMID000000141211, a genome-scale metabolic model of Staphylococcus lugdunensis (strain HKU09-01). It holds 697 reactions and 417 genes.

- 2-oxoglutarate + aromatic amino acid <-> L-glutamate + an aromatic oxo-acid in the intracellular. MNXR61606_i (EC 2.6.1.57), encoded by MetaCyc_GHG4_2108_MONOMER.
- ATP + an N10-formyl-tetrahydrofolate + L-glutamate <-> ADP + an N10-formyl-tetrahydrofolate + phosphate in the intracellular. MNXR37110_i (EC 6.3.2.17), no gene assigned.
- ADP + an N10-formyl-tetrahydrofolate + phosphate <-> a tetrahydrofolate-glutamate + ATP + formate in the intracellular. MNXR22734_i (EC 6.3.4.3), encoded by MetaCyc_GHG4_1197_MONOMER.
- H2O + GTP <-> H(+) + formate + 7,8-dihydroneopterin 3'-triphosphate(4-) in the intracellular. GTP 7,8-8,9-dihydrolase (EC 3.5.4.16), encoded by MetaCyc_GHG4_2317_MONOMER.
- H2O + formyl-L-methionyl peptide <-> H(+) + formate + methionyl peptide in the intracellular. Formyl-L-methionyl peptide amidohydrolase (EC 3.5.1.88), encoded by MetaCyc_GHG4_1688_MONOMER or MetaCyc_GHG4_1781_MONOMER.
- H(+) + N(2)-formyl-N(1)-(5-phospho-D-ribosyl)glycinamide(2-) + ADP + phosphate <-> ATP + formate + N(1)-(5-phospho-D-ribosyl)glycinamide(1-) in the intracellular. glycinamide ribonucleotide transformylase (EC 2.1.2.-), encoded by MetaCyc_GHG4_1806_MONOMER.
- formate + 4-amino-5-aminomethyl-2-methylpyrimidine <-> formylaminopyrimidine + H2O in the intracellular. MNXR22260_i (EC 3.5.1.-), encoded by MetaCyc_GHG4_517_MONOMER.
- a tetrahydrofolate-glutamate + ATP + L-glutamate <-> a tetrahydrofolate-glutamate + ADP + phosphate in the intracellular. MNXR37108_i (EC 6.3.2.17), no gene assigned.
- a 5,10-methylene-tetrahydrofolate + ATP + L-glutamate <-> a 5,10-methylene-tetrahydrofolate + ADP + phosphate in the intracellular. MNXR37935_i (EC 6.3.2.17), no gene assigned.
- H2O + 13-[O(2')-β-D-glucopyranosyl-β-D-glucopyranosyloxy]docosanoate O(6'')-acetate <-> H(+) + acetate + 13-[O(2')-β-D-glucopyranosyl-β-D-glucopyranosyloxy]docosanoate in the intracellular. MNXR61934_i (EC 3.1.1.6), encoded by MetaCyc_GHG4_1853_MONOMER.
- a sophorosyloxyfatty acid 6',6''-diacetate: + H2O <-> a sophorosyloxyfatty acid O(6'')-acetate: + acetate + H(+) in the intracellular. RXN-13889, encoded by MetaCyc_GHG4_1853_MONOMER.
- H2O + 13-sophorosyloxydocosanoate 6',6''-diacetate <-> H(+) + acetate + 13-[O(2')-β-D-glucopyranosyl-β-D-glucopyranosyloxy]docosanoate O(6'')-acetate in the intracellular. MNXR61935_i (EC 3.1.1.6), no gene assigned.
- a sophorosyloxyfatty acid O(6'')-acetate: + H2O <-> a sophorosyloxyfatty acid: + acetate + H(+) in the intracellular. RXN-13890, encoded by MetaCyc_GHG4_1853_MONOMER.
- H2O + acetyl ester <-> H(+) + acetate + a primary alcohol in the intracellular. Acetic-ester acetylhydrolase (EC 3.1.1.6), encoded by MetaCyc_GHG4_1853_MONOMER.
- H2O + glycerol 1-phosphodiester <-> H(+) + sn-glycerol 3-phosphate(2-) + a primary alcohol in the intracellular. Glycerophosphodiester glycerophosphohydrolase (EC 3.1.4.46), encoded by MetaCyc_GHG4_1207_MONOMER or MetaCyc_GHG4_1750_MONOMER.
- a primary alcohol + phosphate <-> phosphate monoester (0) + H2O in the intracellular. phosphate-monoester phosphohydrolase (EC 3.1.3.1, 3.1.3.2), encoded by MetaCyc_GHG4_2034_MONOMER or MetaCyc_GHG4_493_MONOMER or MetaCyc_GHG4_339_MONOMER.
- Ubiquinone-8 + sn-glycerol 3-phosphate(2-) <-> ubiquinol-8 + glycerone phosphate in the intracellular. MNXR55516_i (EC 1.1.5.3, 1.1.99.5), encoded by MetaCyc_GHG4_1588_MONOMER.
- glycerone phosphate + an electron-transfer-related quinol <-> an electron-transfer-related quinone + sn-glycerol 3-phosphate(2-) in the intracellular. MNXR49865_i (EC 1.1.5.3), encoded by MetaCyc_GHG4_1588_MONOMER.
- sn-glycerol 1-phosphate(2-) + a diacylglycerol prolipoprotein <-> a prolipoprotein + sn-glycerol 3-phosphate(2-) in the intracellular. MNXR63856_i, encoded by MetaCyc_GHG4_2065_MONOMER.
- a prolipoprotein + H2O <-> a cleaved lipoprotein signal peptide + lipoprotein in the intracellular. MNXR61799_i (EC 3.4.23.36), encoded by MetaCyc_GHG4_1705_MONOMER.
- H(+) + HSO(3)(-) <-> HSO(3)(-) in the intracellular. MNXR23192_i, no gene assigned.
- a DNA containing 6-O-methylguanine + peptidyl-cysteine <-> DNA (without 6-O-methylguanine) + a protein-S-methyl-L-cysteine in the intracellular. MNXR61487_i (EC 2.1.1.63), encoded by MetaCyc_GHG4_440_MONOMER.
- 2-iminoacetate + C15815 + L-tyrosine zwitterion <-> 4-methyl-5-(2-phosphonatooxyethyl)thiazole(2-) in the intracellular. R07465, encoded by SLGD_00495.
- 4-methyl-5-(2-phosphonatooxyethyl)thiazole(2-) <-> C15815 + 1-deoxy-D-xylulose 5-phosphate(2-) + L-tyrosine zwitterion in the intracellular. R07464, encoded by SLGD_00495.
- H2O + ribonucleoside triphosphate <-> 2 H(+) + ribonucleoside diphosphate + phosphate in the intracellular. NTP phosphohydrolase (EC 3.6.1.15, 3.6.4.13), encoded by MetaCyc_GHG4_1728_MONOMER.
- uracil + an AP(apurinic or apyrimidinic) site created by glycosylic bond cleavage <-> a DNA with uracil in the intracellular. MNXR24137_i (EC 3.2.2.27), encoded by MetaCyc_GHG4_2306_MONOMER.
- H2O + arsenite(1-) + an oxidized glutaredoxin <-> a reduced glutaredoxin + arsenate(2-) in the intracellular. MNXR24028_i (EC 1.20.4.1), encoded by MetaCyc_GHG4_2014_MONOMER.
- purine ribonucleoside + arsenate(2-) <-> ribose-1-arsenate + purine nucleobase in the intracellular. MNXR37677_i (EC 2.4.2.1), encoded by MetaCyc_GHG4_876_MONOMER.
- a purine 2'-deoxyribonucleoside: + phosphate <-> purine nucleobase + 2-deoxy-alpha-D-ribose 1-phosphate(2-) in the intracellular. RXN-14029, encoded by MetaCyc_GHG4_876_MONOMER.
- purine ribonucleoside + phosphate <-> alpha-D-ribose 1-phosphate(2-) + purine nucleobase in the intracellular. MNXR37237_i (EC 2.4.2.1), encoded by MetaCyc_GHG4_876_MONOMER.
- H(+) + pyrimidine nucleoside + phosphate <-> alpha-D-ribose 1-phosphate(2-) + pyrimidine nucleobase in the intracellular. MNXR62083_i (EC 2.4.2.2), encoded by MetaCyc_GHG4_878_MONOMER.
- 5'-chloro-5'-deoxyadenosine + phosphate <-> 5-chloro-5-deoxyribose 1-phosphate + adenine in the intracellular. MNXR21667_i (EC 2.4.2.1), encoded by MetaCyc_GHG4_876_MONOMER.
- 5'-deoxy-5'-fluoroadenosine + phosphate <-> 5-fluoro-5-deoxy-D-ribose-1-phosphate + adenine in the intracellular. MNXR21687_i (EC 2.4.2.1), encoded by MetaCyc_GHG4_876_MONOMER.
- H(+) + queuine + a guanine34 in tRNA <-> guanine + queuosine at position 34 of a tRNA in the intracellular. MNXR62085_i (EC 2.4.2.29), encoded by MetaCyc_GHG4_1279_MONOMER.
- an epoxyqueuosine34 in tRNA <-> queuosine at position 34 of a tRNA in the intracellular. MNXR49556_i, encoded by MetaCyc_GHG4_1102_MONOMER.
- H(+) + ascorbate + L-dehydroascorbate <-> 2 Ascorbate radical in the intracellular. MNXR57496_i (EC 1.11.1.11), no gene assigned.
- 2 H2O + 2 Ascorbate radical <-> 2 H(+) + 2 ascorbate + hydrogen peroxide in the intracellular. MNXR56782_i (EC 1.11.1.11), no gene assigned.
- H(+) + 2 ascorbate + hydrogen peroxide <-> ascorbate + 2 H2O + L-dehydroascorbate in the intracellular. MNXR22154_i (EC 1.11.1.11), no gene assigned.
- H(+) + H2O + L-dehydroascorbate <-> dehydroascorbate (bicyclic form) in the intracellular. MNXR22392_i, no gene assigned.
- 3 H(+) + cyclic-2,3-O-oxalyl-L-threonate <-> dehydroascorbate (bicyclic form) in the intracellular. MNXR22397_i, no gene assigned.
- 3 H(+) + L-threonate + oxalate(2-) <-> hydrogen peroxide + dehydroascorbate (bicyclic form) in the intracellular. MNXR22393_i, no gene assigned.
- H(+) + 2,3-diketogulonate <-> dehydroascorbate (bicyclic form) in the intracellular. MNXR22391_i, no gene assigned.
- H2O + alpha,alpha-trehalose 6-phosphate(2-) <-> beta-D-glucose + beta-D-glucose 6-phosphate(2-) in the intracellular. MNXR24841_i (EC 3.2.1.93), encoded by MetaCyc_GHG4_2436_MONOMER.
- beta-D-fructofuranose + beta-D-glucose 6-phosphate(2-) <-> sucrose 6(F)-phosphate(2-) + H2O in the intracellular. MNXR19759_i (EC 3.2.1.26), encoded by MetaCyc_GHG4_979_MONOMER or MetaCyc_GHG4_2514_MONOMER.
- H2O + methyl (-)-jasmonate <-> H(+) + methanol + jasmonate in the intracellular. MNXR62209_i (EC 3.1.1.1), encoded by MetaCyc_GHG4_540_MONOMER or MetaCyc_GHG4_489_MONOMER or MetaCyc_GHG4_2046_MONOMER or MetaCyc_GHG4_2457_MONOMER.
- H(+) + methanol + salicylate <-> methyl salicylate + H2O in the intracellular. MNXR24752_i (EC 3.1.1.1), encoded by MetaCyc_GHG4_540_MONOMER or MetaCyc_GHG4_489_MONOMER or MetaCyc_GHG4_2046_MONOMER or MetaCyc_GHG4_2457_MONOMER.
- H(+) + methanol + indole-3-acetate <-> methyl indole-3-acetate + H2O in the intracellular. MNXR21002_i (EC 3.1.1.1), encoded by MetaCyc_GHG4_540_MONOMER or MetaCyc_GHG4_489_MONOMER or MetaCyc_GHG4_2046_MONOMER or MetaCyc_GHG4_2457_MONOMER.
- isocitrate(3-) <-> citrate in the intracellular. citrate hydroxymutase (EC 4.2.1.3), encoded by SLGD_01549.
- (2S)-2-isopropylmalate(2-) <-> (2R,3S)-3-isopropylmalate(2-) in the intracellular. 3-isopropylmalate dehydratase (EC 4.2.1.33), encoded by SLGD_00963 or SLGD_00962 or MetaCyc_GHG4_960_MONOMER or MetaCyc_GHG4_961_MONOMER.
- 5S rRNA precursor + 2 H2O <-> a mature 5S-rRNA + 2 oligonucleotide in the intracellular. MNXR61658_i (EC 3.1.26.8), encoded by MetaCyc_GHG4_2413_MONOMER.
- H2O + N-substituted aminoacyl-tRNA <-> an N-substituted amino acid + polynucleotide in the intracellular. MNXR61873_i (EC 3.1.1.29), encoded by MetaCyc_GHG4_2403_MONOMER.
- H2O + polynucleotide <-> a 3' phosphooligonucleotide + nucleoside 3'-phosphate in the intracellular. MNXR61669_i (EC 3.1.31.1), encoded by MetaCyc_GHG4_1571_MONOMER.
- H2O + a nucleoside 2',3'-cyclic phosphate <-> H(+) + nucleoside 3'-phosphate in the intracellular. Nucleoside-2',3'-cyclic-phosphate 3'-nucleotidohydrolase (EC 3.1.4.16), encoded by MetaCyc_GHG4_530_MONOMER or MetaCyc_GHG4_1841_MONOMER.
- polynucleotide <-> tRNA containing 5,6-dihydrouridine in the intracellular. MNXR63853_i, encoded by MetaCyc_GHG4_10_MONOMER.
- H2O + Asn-tRNA(Asn) <-> 2 H(+) + L-asparagine zwitterion + tRNA(Asn) in the intracellular. MNXR62606_i (EC 3.1.1.29), encoded by MetaCyc_GHG4_2403_MONOMER.
- ADP + phosphate + 4-(2'-carboxyphenyl)-4-oxobutyryl-CoA <-> CoA + 2-succinatobenzoate + ATP in the intracellular. MNXR37688_i (EC 6.2.1.26), encoded by MetaCyc_GHG4_1140_MONOMER.
- H(+) + 6-O-(1-glycerylphosphonato)-N-acetyl-beta-D-mannosaminyl-(1->4)-N-acetyl-beta-D-glucosaminyl undecaprenyl diphosphate + CMP <-> N-acetyl-beta-D-mannosaminyl-(1->4)-N-acetyl-D-glucosaminyl undecaprenyl diphosphate + CDP-glycerol(2-) in the intracellular. MNXR64193_i (EC 2.7.8.-), encoded by MetaCyc_GHG4_2318_MONOMER.
- CDP-glycerol(2-) + poly(glycerol phosphate) <-> CMP + poly(glycerol phosphate) in the intracellular. MNXR19591_i (EC 2.7.8.12), encoded by MetaCyc_GHG4_395_MONOMER or MetaCyc_GHG4_2318_MONOMER.
- H(+) + UDP + O-alpha-D-glucosyl poly(glycerol phosphate) polymer <-> UDP-D-glucose(2-) + poly(glycerol phosphate) in the intracellular. MNXR61582_i (EC 2.4.1.52), encoded by MetaCyc_GHG4_1898_MONOMER or MetaCyc_GHG4_512_MONOMER or MetaCyc_GHG4_2179_MONOMER.
- H(+) + a 1,2-diacyl-3-O-(α-D-glucopyranosyl(1->2)-O-α-D-glucopyranosyl)sn-glycerol + UDP <-> a 1,2-diacyl-3-O-(α-D-glucopyranosyl)-sn-glycerol + UDP-D-glucose(2-) in the intracellular. UDP-glucose:1,2-diacyl-3-O-(alpha-D-glucopyranosyl)-sn-glycerol (1->2) glucosyltransferase (EC 2.4.1.208), encoded by MetaCyc_GHG4_1848_MONOMER.
- a prenyl-P-P-GlcNAc-ManNAc-P-Gro-(P-Gro)m-(Glc)n + UDP <-> a prenyl-P-P-GlcNAc-ManNAc-P-Gro-(P-Gro)n + UDP-D-glucose(2-) in the intracellular. MNXR64194_i (EC 2.4.1.52), encoded by MetaCyc_GHG4_1898_MONOMER or MetaCyc_GHG4_512_MONOMER or MetaCyc_GHG4_2179_MONOMER.
- a prenyl-P-P-GlcNAc-ManNAc-P-Gro-(P-Gro)n + CDP-glycerol(2-) <-> a prenyl-P-P-GlcNAc-ManNAc-P-Gro-(P-Gro)n + CMP in the intracellular. MNXR24798_i (EC 2.7.8.12), encoded by MetaCyc_GHG4_395_MONOMER or MetaCyc_GHG4_2318_MONOMER.
- cleaved repressor LexA <-> repressor LexA in the intracellular. MNXR19906_i (EC 3.4.21.88), encoded by MetaCyc_GHG4_1556_MONOMER.
- CMP + H2O <-> cytidine + phosphate in the intracellular. RXN-14026, encoded by MetaCyc_GHG4_1726_MONOMER or MetaCyc_GHG4_1946_MONOMER.
- glycolaldehyde + 2-amino-6-(hydroxymethyl)-7,8-dihydropteridin-4-ol <-> 7,8-dihydromonapterin in the intracellular. MNXR62226_i (EC 4.1.2.25), encoded by MetaCyc_GHG4_2390_MONOMER.
- H2O + a protein-L-tyrosine phosphate <-> a [protein]-L-tyrosine + phosphate in the intracellular. MNXR20666_i (EC 3.1.3.48), encoded by MetaCyc_GHG4_325_MONOMER or MetaCyc_GHG4_908_MONOMER or MetaCyc_GHG4_1046_MONOMER.
- H(+) + ADP + a protein-L-tyrosine phosphate <-> ATP + a [protein]-L-tyrosine in the intracellular. MNXR19561_i (EC 2.7.10.1, 2.7.10.2), encoded by MetaCyc_GHG4_324_MONOMER.
- peptidylproline (ω = 180) <-> peptidylproline (ω = 0) in the intracellular. MNXR49336_i (EC 5.2.1.8), encoded by MetaCyc_GHG4_1119_MONOMER or MetaCyc_GHG4_1251_MONOMER or MetaCyc_GHG4_1902_MONOMER.
- H(+) + D-xylulose 5-phosphate(2-) + ADP <-> ATP + D-xylulose in the intracellular. MNXR5372_i (EC 2.7.1.17), encoded by MetaCyc_GHG4_467_MONOMER.
- aldehydo-D-xylose <-> D-xylulose in the intracellular. MNXR32942_i (EC 5.3.1.5), no gene assigned.
- a 3'-terminal unsaturated sugar + a 5'-phosphopolynucleotide <-> a DNA containing abasic site in the intracellular. MNXR20028_i (EC 4.2.99.18), encoded by MetaCyc_GHG4_2218_MONOMER or MetaCyc_GHG4_1450_MONOMER.
- H(+) + alpha-D-galactose 1-phosphate(2-) + ADP <-> ATP + alpha-D-galactose in the intracellular. MNXR20373_i (EC 2.7.1.6), no gene assigned.
- beta-D-galactose <-> alpha-D-galactose in the intracellular. MNXR8754_i (EC 5.1.3.3, 5.1.3.-), encoded by MetaCyc_GHG4_696_MONOMER.
- a DNA containing a apyrimidinic site <-> a damaged DNA pyrimidine in the intracellular. MNXR24138_i (EC 4.2.99.18), encoded by MetaCyc_GHG4_1450_MONOMER.
- a protein with correct disulfide bonds <-> a protein with incorrect disulfide bonds in the intracellular. MNXR20038_i (EC 5.3.4.1), encoded by MetaCyc_GHG4_586_MONOMER.
- (S)-4,5-dihydroxypentane-2,3-dione <-> (2S,4S)-2-methyl-2,4-dihydroxydihydrofuran-3-one in the intracellular. MNXR20792_i, no gene assigned.
- H2O + (2S,4S)-2-methyl-2,4-dihydroxydihydrofuran-3-one <-> (2S,4S)-2-methyl-2,3,3,4-tetrahydroxytetrahydrofuran in the intracellular. MNXR20794_i, no gene assigned.
- a cis-Δ3-decenoyl-[acp] <-> a trans-Δ2-decenoyl-[acp] in the intracellular. MNXR20037_i (EC 5.3.3.14), no gene assigned.
- H(+) + picolinate + H2O <-> 2-aminomuconic 6-semialdehyde in the intracellular. MNXR56106_i, no gene assigned.
- H(+) + 3-isopropenyl-6-oxoheptanoate <-> 7-hydroxy-4-isopropenyl-7-methyloxepan-2-one in the intracellular. MNXR24096_i (EC 1.14.13.105), no gene assigned.
- (S)-4,5-dihydroxypentane-2,3-dione <-> (2R,4S)-2-methyl-2,4-dihydroxydihydrofuran-3-one in the intracellular. MNXR62124_i, no gene assigned.
- H2O + (2R,4S)-2-methyl-2,4-dihydroxydihydrofuran-3-one <-> (2R,4S)-2-methyltetrahydrofuran-2,3,3,4-tetrol in the intracellular. MNXR62125_i, no gene assigned.
- H2O + 1,6-anhydro-N-acetyl-beta-muramate + ATP <-> H(+) + N-acetyl-beta-muramate 6-phosphate + ADP in the intracellular. ATP:1,6-anhydro-N-acetylmuramate 6-phosphotransferase (EC 2.7.1.170), no gene assigned.
- 2,3-diketogulonate <-> 2-carboxy-L-xylonolactone in the intracellular. MNXR22398_i, no gene assigned.
- H2O + 2-carboxy-L-xylonolactone <-> H(+) + 2-carboxy-L-threo-pentonate in the intracellular. MNXR22399_i, no gene assigned.
- cyclic- 3,4-O-oxalyl-L-threonate <-> cyclic-2,3-O-oxalyl-L-threonate in the intracellular. MNXR22400_i, no gene assigned.
- H(+) + guanosine 3',5'-bis(diphosphate) + AMP <-> ATP + GDP(2-) in the intracellular. MNXR55552_i (EC 2.7.6.5), encoded by MetaCyc_GHG4_1864_MONOMER or MetaCyc_GHG4_1284_MONOMER or MetaCyc_GHG4_1860_MONOMER.
- H2O + dGDP + an oxidized NrdH glutaredoxin-like protein <-> GDP(2-) + a reduced NrdH glutaredoxin-like protein in the intracellular. MNXR63988_i (EC 1.17.4.-), no gene assigned.
- CDP + an oxidized NrdH glutaredoxin-like protein <-> H2O + dCDP + a reduced NrdH glutaredoxin-like protein in the intracellular. MNXR62119_i (EC 1.17.4.-), no gene assigned.
- UDP + a reduced NrdH glutaredoxin-like protein <-> H2O + dUDP + an oxidized NrdH glutaredoxin-like protein in the intracellular. MNXR63986_i (EC 1.17.4.-), no gene assigned.
- H2O + dADP + an oxidized NrdH glutaredoxin-like protein <-> ADP + a reduced NrdH glutaredoxin-like protein in the intracellular. MNXR63987_i (EC 1.17.4.-), no gene assigned.
- H2O + a tRNA precursor <-> mature tRNA + a single-stranded oligoribonucleotide in the intracellular. MNXR61653_i (EC 3.1.26.11), encoded by MetaCyc_GHG4_1406_MONOMER.
- ADP + single-stranded DNA + phosphate <-> a supercoiled duplex DNA + ATP in the intracellular. MNXR63871_i, encoded by MetaCyc_GHG4_1019_MONOMER or MetaCyc_GHG4_1422_MONOMER or MetaCyc_GHG4_1676_MONOMER or MetaCyc_GHG4_1689_MONOMER or MetaCyc_GHG4_2112_MONOMER or MetaCyc_GHG4_2557_MONOMER.
- H2O + an (S)-2-haloacid <-> (R)-2-hydroxyacid + halide in the intracellular. MNXR61477_i (EC 3.8.1.10, 3.8.1.2), encoded by MetaCyc_GHG4_1884_MONOMER or MetaCyc_GHG4_2327_MONOMER.
- H2O + 7H-purine <-> 2 H(+) + 8-hydroxypurine in the intracellular. MNXR23438_i, no gene assigned.
- H(+) + a [protein]-N6-(3-O-phospho-D-fructosyl)-L-lysine + ADP <-> a [protein]-N6-D-fructosyl-L-lysine + ATP in the intracellular. MNXR21853_i (EC 2.7.1.171), encoded by MetaCyc_GHG4_406_MONOMER.
- GlcNAc-1,6-anhMurNAc-L-Ala-γ-D-Glu-DAP-D-Ala + H2O <-> N-acetyl-β-D-glucosamine(anhydrous)-N-acetylmuramate + L-alanyl-gamma-D-glutamyl-meso-diaminopimelate-D-alanine in the intracellular. MNXR24228_i (EC 3.5.1.28), encoded by MetaCyc_GHG4_102_MONOMER or MetaCyc_GHG4_302_MONOMER or MetaCyc_GHG4_723_MONOMER or MetaCyc_GHG4_1157_MONOMER or MetaCyc_GHG4_1286_MONOMER or MetaCyc_GHG4_1820_MONOMER or MetaCyc_GHG4_2234_MONOMER.
- N-acetyl-beta-D-glucosamine + 1,6-anhydro-N-acetyl-beta-muramate <-> N-acetyl-β-D-glucosamine(anhydrous)-N-acetylmuramate + H2O in the intracellular. MNXR63890_i (EC 3.2.1.52), encoded by MetaCyc_GHG4_2570_MONOMER.
- H2O + an N-acetyl-D-galactosalaminyl-[glycoprotein] <-> Polysaccharide + N-acetyl-beta-D-galactosamine in the intracellular. MNXR62415_i (EC 3.2.1.52), encoded by MetaCyc_GHG4_2570_MONOMER.
- an N-acetyl-β-D-hexosaminide + H2O <-> an N-acetyl-β-D-hexosamine + A in the intracellular. MNXR61712_i (EC 3.2.1.52), encoded by MetaCyc_GHG4_2570_MONOMER.
- (6R)-5,10-methenyltetrahydrofolate + ADP + phosphate <-> (6S)-5-formyltetrahydrofolate(2-) + ATP in the intracellular. MNXR2316_i (EC 6.3.3.2), encoded by MetaCyc_GHG4_1362_MONOMER.
- H(+) + D-ribulose 5-phosphate(2-) + ADP <-> ATP + D-ribulose in the intracellular. MNXR4586_i (EC 2.7.1.16, 2.7.1.47), no gene assigned.
- an AP(apurinic or apyrimidinic) site created by glycosylic bond cleavage <-> AP site removed from DNA in the intracellular. MNXR19648_i (EC 3.1.21.2), encoded by MetaCyc_GHG4_1355_MONOMER.
- H2O + myo-inositol monophosphate <-> myo-inositol + phosphate in the intracellular. MNXR37344_i (EC 3.1.3.25), encoded by MetaCyc_GHG4_1764_MONOMER.
- H2O + 1D-myo-inositol 6-phosphate(2-) <-> myo-inositol + phosphate in the intracellular. MNXR58022_i (EC 3.1.3.25), no gene assigned.
- myo-inositol + phosphate <-> 1D-myo-inositol (5)-monophosphate + H2O in the intracellular. MNXR62244_i (EC 3.1.3.25), no gene assigned.
- H2O + 1D-myo-inositol (2) monophosphate <-> myo-inositol + phosphate in the intracellular. MNXR63326_i, no gene assigned.
- H(+) + butyrate + 1,2-dibutyrin <-> tributyrin + H2O in the intracellular. MNXR10776_i (EC 3.1.1.13, 3.1.1.2, 3.1.1.3), no gene assigned.
- ATP + double-stranded DNA <-> a negatively supercoiled DNA + ADP + phosphate in the intracellular. MNXR61838_i (EC 5.99.1.3), encoded by MetaCyc_GHG4_1541_MONOMER or MetaCyc_GHG4_1542_MONOMER or MetaCyc_GHG4_2546_MONOMER or MetaCyc_GHG4_2547_MONOMER.
- a negatively supercoiled DNA <-> a relaxed DNA in the intracellular. MNXR20040_i (EC 5.99.1.2), encoded by MetaCyc_GHG4_1541_MONOMER or MetaCyc_GHG4_1542_MONOMER or MetaCyc_GHG4_768_MONOMER or MetaCyc_GHG4_1642_MONOMER.
- 5-methyl-5,6,7,8-tetrahydromethanopterin + an oxidized factor F420 <-> a reduced cofactor F420 + 5,10-methylenetetrahydromethanopterin(3-) in the intracellular. MNXR20547_i (EC 1.5.99.11), encoded by MetaCyc_GHG4_300_MONOMER.
- H(+) + L-galactonate <-> L-galactono-1,4-lactone + H2O in the intracellular. MNXR17460_i, encoded by MetaCyc_GHG4_289_MONOMER.
- ATP + protein polypeptide chain <-> a phosphoprotein + ADP in the intracellular. ATP:protein phosphotransferase (EC 2.7.1.13, 2.7.11.1, 2.7.11.10, 2.7.11.11, 2.7.11.12, 2.7.11.13, 2.7.11.17, 2.7.11.21, 2.7.11.22, 2.7.11.24, 2.7.11.25, 2.7.11.30, 2.7.11.8, 2.7.11.9, 2.7.12.1, 2.7.12.2), encoded by MetaCyc_GHG4_2066_MONOMER or MetaCyc_GHG4_949_MONOMER.
- H(+) + D-galactonate <-> D-glucono-1,4-lactone + H2O in the intracellular. MNXR61953_i (EC 3.1.1.25), encoded by MetaCyc_GHG4_289_MONOMER.
- H(+) + ADP + L-ribulose 5-phosphate(2-) <-> ATP + L-ribulose in the intracellular. MNXR5448_i (EC 2.7.1.16), encoded by MetaCyc_GHG4_2531_MONOMER.
- L-ribulose <-> L-arabinopyranose in the intracellular. MNXR5440_i (EC 5.3.1.4), no gene assigned.
- H(+) + L-xylulose 5-phosphate(2-) + ADP <-> L(or D)-ribulose + ATP in the intracellular. MNXR62122_i (EC 2.7.1.16), encoded by MetaCyc_GHG4_2531_MONOMER.
- double-stranded DNA <-> a 5'-phosphooligonucleotide in the intracellular. MNXR63859_i (EC 3.1.11.5), encoded by MetaCyc_GHG4_1297_MONOMER.
- a tRNA pseudouridine32 <-> a tRNA uridine32 in the intracellular. MNXR9193_i (EC 5.4.99.28), encoded by MetaCyc_GHG4_1108_MONOMER or MetaCyc_GHG4_1858_MONOMER.
- a 23S rRNA pseudouridine2457 <-> a 23S rRNA uridine2457 in the intracellular. MNXR9197_i (EC 5.4.99.20), encoded by MetaCyc_GHG4_1108_MONOMER or MetaCyc_GHG4_1858_MONOMER.
- a pseudouridine2605 in 23S rRNA <-> a 23S rRNA uridine2605 in the intracellular. MNXR9199_i (EC 5.4.99.22), encoded by MetaCyc_GHG4_1108_MONOMER or MetaCyc_GHG4_1416_MONOMER or MetaCyc_GHG4_1858_MONOMER.
- a 23S rRNA pseudouridine955/2504/2580 <-> a 23S rRNA uridine955/2504/2580 in the intracellular. MNXR21745_i (EC 5.4.99.24), encoded by MetaCyc_GHG4_1108_MONOMER or MetaCyc_GHG4_1858_MONOMER.
- a 23S rRNA pseudouridine2604 <-> a uridine2604 in 23S rRNA in the intracellular. MNXR9198_i (EC 5.4.99.21), encoded by MetaCyc_GHG4_1108_MONOMER or MetaCyc_GHG4_1858_MONOMER.
- a 23S rRNA pseudouridine1911/1915/1917 <-> a 23S rRNA uridine1911/1915/1917 in the intracellular. MNXR21744_i (EC 5.4.99.23), encoded by MetaCyc_GHG4_1108_MONOMER or MetaCyc_GHG4_1858_MONOMER.
- N-acyl-D-glucosamine 6-phosphate <-> an N-acyl-D-mannosamine 6-phosphate in the intracellular. MNXR36979_i (EC 5.1.3.9), encoded by MetaCyc_GHG4_266_MONOMER.
- H(+) + ADP + an N-acyl-D-mannosamine 6-phosphate <-> ATP + an N-acyl-D-mannosamine in the intracellular. MNXR20574_i (EC 2.7.1.60), encoded by MetaCyc_GHG4_268_MONOMER.
- 3-methyladenine + a DNA containing a purinic site <-> a DNA with alkylated adenine + H2O in the intracellular. MNXR24216_i (EC 3.2.2.20), encoded by MetaCyc_GHG4_1261_MONOMER.
- H2O + chitin <-> chitodextrin in the intracellular. MNXR61689_i (EC 3.2.1.14), encoded by MetaCyc_GHG4_1810_MONOMER.
- H2O + chitodextrin <-> beta-D-GlcpNAc-(1->4)-beta-D-GlcpNAc-(1->4)-beta-D-GlcpNAc in the intracellular. MNXR62644_i (EC 3.2.1.14), encoded by MetaCyc_GHG4_1810_MONOMER.
- H2O + beta-D-GlcpNAc-(1->4)-beta-D-GlcpNAc-(1->4)-beta-D-GlcpNAc <-> N-acetyl-D-glucosamine + N,N'-diacetylchitobiose in the intracellular. MNXR62645_i (EC 3.2.1.52), encoded by MetaCyc_GHG4_2570_MONOMER.
- H2O + chitodextrin <-> N,N'-diacetylchitobiose in the intracellular. MNXR62643_i (EC 3.2.1.14), encoded by MetaCyc_GHG4_1810_MONOMER.
- H2O + chitin <-> N,N'-diacetylchitobiose in the intracellular. MNXR37580_i (EC 3.2.1.-), encoded by MetaCyc_GHG4_1810_MONOMER.
- an AP(apurinic or apyrimidinic) site created by glycosylic bond cleavage <-> a damaged DNA (purine or pyrimidine) in the intracellular. MNXR24139_i (EC 3.2.2.23), encoded by MetaCyc_GHG4_1236_MONOMER.
- H2O + benzyl-6-hydroxy-2-cyclohexene-on-oyl <-> H(+) + benzyl alcohol + 6-hydroxy-2-cyclohexen-one-carboxylate in the intracellular. MNXR22022_i (EC 3.1.1.1), encoded by MetaCyc_GHG4_540_MONOMER or MetaCyc_GHG4_489_MONOMER or MetaCyc_GHG4_2046_MONOMER or MetaCyc_GHG4_2457_MONOMER.
- H2O + salicyl-6-hydroxy-2-cyclohexene-on-oyl <-> H(+) + salicyl alcohol + 6-hydroxy-2-cyclohexen-one-carboxylate in the intracellular. MNXR22021_i (EC 3.1.1.1), encoded by MetaCyc_GHG4_540_MONOMER or MetaCyc_GHG4_489_MONOMER or MetaCyc_GHG4_2046_MONOMER or MetaCyc_GHG4_2457_MONOMER.
- an insertion sequence element IS30 <-> an insertion sequence IS30 with integrated transposon in the intracellular. MNXR24206_i (EC 2.7.7.-), encoded by MetaCyc_GHG4_1537_MONOMER.
- H(+) + serine zwitterion + phosphate <-> H(+) + O-phosphonatooxyserine(2-) + H2O in the intracellular. MNXR56429_i (EC 3.1.3.3), encoded by MetaCyc_GHG4_1203_MONOMER.
- cyclobutadipyrimidine <-> DNA-Adjacent-Pyrimidines in the intracellular. MNXR61929_i (EC 4.1.99.3), encoded by MetaCyc_GHG4_2136_MONOMER.
- plastoquinol-9 + 9,9',15-tri-cis-zeta-carotene <-> plastoquinone-9 + 15,9'-di-cis-phytofluene in the intracellular. MNXR22015_i (EC 1.3.5.5), encoded by MetaCyc_GHG4_185_MONOMER.
- plastoquinol-9 + 15,9'-di-cis-phytofluene <-> plastoquinone-9 + 15-cis-phytoene in the intracellular. MNXR22014_i (EC 1.3.5.5), encoded by MetaCyc_GHG4_185_MONOMER.
- 2 plastoquinol-9 + 9,9',15-tri-cis-zeta-carotene <-> 2 plastoquinone-9 + 15-cis-phytoene in the intracellular. MNXR21412_i (EC 1.3.5.5), encoded by MetaCyc_GHG4_185_MONOMER.
- beta-lactam + H2O <-> a substituted β-amino acid in the intracellular. beta-Lactamhydrolase (EC 3.5.2.6), encoded by MetaCyc_GHG4_564_MONOMER or MetaCyc_GHG4_887_MONOMER or MetaCyc_GHG4_1656_MONOMER.
- single-stranded DNA <-> a short RNA Segment in the intracellular. MNXR63873_i (EC 2.7.7.-), encoded by MetaCyc_GHG4_1350_MONOMER.
- H(+) + N-acetyl-D-glucosamine 6-phosphate + ADP <-> N-acetyl-beta-D-glucosamine + ATP in the intracellular. MNXR20567_i (EC 2.7.1.59), no gene assigned.
- DNA combined with exogenous DNA to form a recombinational junction <-> resolution of recombinational junction formation of two intact strands in the intracellular. MNXR19655_i (EC 3.1.22.4), encoded by MetaCyc_GHG4_1300_MONOMER.
- glycine + L-tyrosine zwitterion + L-aspartate(1-) + L-lysinium(1+) + L-threonine zwitterion + L-isoleucine zwitterion + L-leucine zwitterion + L-valine zwitterion + L-argininium(1+) + L-asparagine zwitterion + glutamate(1-) + L-glutamine zwitterion + L-proline + L-histidine zwitterion + L-alanine zwitterion + L-serine + L-cysteine zwitterion + L-methionine zwitterion + L-phenylalanine + L-tryptophan zwitterion + AMP + GMP(3-) + CMP + UMP(2-) + dAMP + dGMP(2-) + dCMP(2-) + dTMP + glycogen + ATP -> ADP + phosphate + biomass in the biomass. BIOMASS_REACTION, no gene assigned.
- polypeptide <-> 2 polypeptide in the intracellular. MNXR19827_i (EC 3.4.11.-, 3.4.11.2, 3.4.21.-), encoded by MetaCyc_GHG4_1200_MONOMER.
- H2O + long chain polyphosphate <-> long chain polyphosphate + phosphate in the intracellular. MNXR20341_i (EC 3.6.1.11), encoded by MetaCyc_GHG4_519_MONOMER.
- ATP + long chain polyphosphate <-> long chain polyphosphate + ADP in the intracellular. MNXR20651_i (EC 2.7.4.1), encoded by MetaCyc_GHG4_518_MONOMER.
- H2O + beta-D-fructofuranoside <-> beta-D-fructofuranose + beta-D-fructofuranoside in the intracellular. MNXR63848_i (EC 3.2.1.26), encoded by MetaCyc_GHG4_979_MONOMER or MetaCyc_GHG4_2514_MONOMER.